AGORA 1.03 Campylobacter showae CSUNSWCD: genome-scale metabolic model of Campylobacter showae CSUNSWCD
AGORA reconstructs the metabolism of human gut microbes semi-automatically (Magnusdottir et al. 2017, PMID 27893703).

The model has 1017 reactions, 938 metabolites and 566 genes. Metabolites by compartment: cytosol 837, extracellular space 101.

Subsystems (reactions, genes):
- Glycerophospholipid metabolism: 130, 15
- Fatty acid synthesis: 109, 7
- Transport, extracellular: 107, 42
- Exchange/demand reaction: 105, 98
- Nucleotide interconversion: 57, 23
- Lipopolysaccharide biosynthesis: 30, 16
- Folate metabolism: 27, 20
- Cell wall biosynthesis: 24, 18
- Arginine and proline metabolism: 22, 15
- Valine, leucine, and isoleucine metabolism: 22, 13
- Citric acid cycle: 18, 20
- Peptide metabolism: 18, 5
- Methionine and cysteine metabolism: 15, 11
- Glycolysis/gluconeogenesis: 15, 14
- NAD metabolism: 15, 11
- Vitamin B2 metabolism: 14, 12
- Ubiquinone and other terpenoid-quinone biosynthesis: 13, 6
- Histidine metabolism: 13, 14
- Glycine, serine, alanine, and threonine metabolism: 12, 12
- Pyrimidine synthesis: 12, 12
- CoA synthesis: 11, 10
- Purine synthesis: 11, 11
- Phenylalanine metabolism: 11, 11
- Terpenoid backbone biosynthesis: 10, 6
- Purine catabolism: 9, 5
- Tryptophan metabolism: 9, 11
- Vitamin B12 metabolism: 8, 2
- Pyruvate metabolism: 8, 9
- Thiamine metabolism: 8, 9
- Alanine and aspartate metabolism: 8, 8
- Reactions with no subsystem: 8, 19
- Heme synthesis: 8, 7
- Pyrimidine catabolism: 8, 4
- Pentose phosphate pathway: 8, 6
- Nitrogen metabolism: 8, 23
- Lysine metabolism: 7, 3
- Sulfur metabolism: 7, 11
- Propanoate metabolism: 6, 6
- Aminosugar metabolism: 6, 7
- Vitamin B6 metabolism: 6, 5
- Fructose and mannose metabolism: 6, 7
- Pentose and glucuronate interconversions: 5, 5
- Glutamate metabolism: 5, 5
- Nucleotide salvage pathway: 4, 3
- Biotin metabolism: 4, 4
- Oxidative phosphorylation: 4, 9
- Glyoxylate and dicarboxylate metabolism: 4, 7
- Tyrosine metabolism: 4, 3
- Galactose metabolism: 3, 4
- Tetrahydrobiopterin metabolism: 3, 2
- Cholesterol metabolism: 3, 3
- Urea cycle: 3, 2
- ROS detoxification: 3, 4
- Unassigned: 3, 2
- Ascorbate and aldarate metabolism: 2, 2
- Aminobenzoate degradation: 2, 2
- beta-Alanine metabolism: 2, 2
- Fatty acid oxidation: 2, 3
- Nucleotide sugar metabolism: 2, 1
- tRNA Charging: 2, 2
- Miscellaneous: 2, 2
- Benzoate degradation: 1, 2
- Glutathione metabolism: 1, 5
- Taurine and hypotaurine metabolism: 1, 1
- Carbon fixation in photosynthetic organisms: 1, 1
- Selenoamino acid metabolism: 1, 2
- Others: 1, 1

Biomass reaction biomass307: 0.0030965 10-Formyltetrahydrofolate + 0.0030965 2-Demethylmenaquinone 8 + 0.0030965 5-Methyltetrahydrofolate + 0.0030965 acyl carrier protein + 0.025011 Peptidoglycan polymer (n subunits) + 0.0030965 Adenosylcobalamin + 0.42793 L-alanine + 0.0030965 S-Adenosyl-L-methionine + 0.2467 L-argininium(1+) + 0.20083 L-asparagine + 0.20083 L-aspartate(1-) + 40.1102 ATP + 0.0030965 calcium(2+) + 0.0030965 Chloride + 0.010648 cardiolipin (tetraoctadecanoyl, n-C18:0) + 0.010648 cardiolipin (14-methyl-hexadecanoyl, anteiso-C17) + 0.010648 cardiolipin (15-methyl-hexadecanoyl, iso-C17) + 0.0030965 Coenzyme A + 0.0030965 Co2+ + 0.025011 core oligosaccharide lipid A + 0.084104 CTP + 0.0030965 Cu2+ + 0.076146 L-cysteine + 0.017582 dATP + 0.014461 dCTP + 0.014461 dGTP + DNA replication + 0.017582 dTTP + 0.0030965 Flavin adenine dinucleotide oxidized + 0.0030965 Fe2+ + 0.0030965 Fe3+ + 0.21909 L-glutamine + 0.21909 L-glutamate(1-) + 0.50987 Glycine + 0.0030965 Reduced glutathione + 0.13541 GTP + 35.5403 Water + 0.079264 L-histidine + 0.2418 L-isoleucine + 0.0030965 potassium + 0.37539 L-leucine + 0.28544 L-lysinium(1+) + 0.1278 L-methionine + 0.0030965 magnesium + 0.0030965 Mn2+ + 0.0030965 Menaquinone 8 + 0.0030965 Nicotinamide adenine dinucleotide + 0.0030965 Nicotinamide adenine dinucleotide phosphate + 0.010648 phosphatidylethanolamine (dioctadecanoyl, n-C18:0) + 0.010648 Phosphatidylethanolamine (14-methyl-hexadecanoyl, anteiso-C17) + 0.010648 Phosphatidylethanolamine (15-methyl-hexadecanoyl, iso-C17) + 0.010648 Phosphatidylglycerol (dioctadecanoyl, n-C18:0) + 0.010648 Phosphatidylglycerol (14-methyl-hexadecanoyl, anteiso-C17) + 0.010648 Phosphatidylglycerol (15-methyl-hexadecanoyl, iso-C17) + 0.15452 L-phenylalanine + 0.0030965 Protoheme + 0.18435 L-proline + Protein biosynthesis + 0.0030965 Putrescine + 0.0030965 Pyridoxal 5-phosphate + 0.0030965 Ubiquinone-8 + 0.0030965 Riboflavin + RNA transcription + 0.17946 L-serine + 0.0030965 Siroheme + 0.0030965 sulfate + 0.0030965 Spermidine + 0.0030965 5,6,7,8-Tetrahydrofolate + 0.0030965 Thiamine diphosphate + 0.21107 L-threonine + 0.047202 L-tryptophan + 0.12068 L-tyrosine + 0.025011 Undecaprenyl diphosphate + 0.090832 UTP + 0.35223 L-valine + 0.0030965 Zinc => 0.025011 Peptidoglycan polymer (n-1 subunits) + 40 ADP + 0.0030965 apoprotein + Produced biomass + 0.0030965 Cobinamide + 0.0030965 5,6-Dimethylbenzimidazole + 40 proton + 39.9969 hydrogenphosphate + 0.4846 Diphosphate